One subsystem of L_lactis_3A (DriesClose/Validation-PaRMMoSaHN), a genome-scale metabolic model of an organism or community that the file does not name: 6 reactions and 2 genes.

1. S-Adenosyl-L-homocysteine homocysteinylribohydrolase, EC 3.2.2.9
   H2O + S-Adenosyl-homocysteine <=> Adenine + S-Ribosylhomocysteine  (cytosol)
   Genes: EABAIN_10520

2. Methylthioadenosine methylthioribohydrolase, EC 3.2.2.9, 3.2.2.16
   H2O + 5-Methylthioadenosine <=> Adenine + 5-Methylthio-D-ribose  (cytosol)
   Genes: EABAIN_10520

3. 5'-deoxyadenosine nuclosidase, EC 3.2.2.9
   H2O + 5'-Deoxyadenosine <=> Adenine + 5'-deoxyribose  (cytosol)
   Genes: EABAIN_10520

4. 5'-deoxyadenosine nuclosidase, EC 3.2.2.9
   H2O + 5'-Deoxyadenosine <=> Adenine + 5-Deoxy-D-ribose  (cytosol)
   Genes: EABAIN_10520

5. S-(5-deoxy-D-ribos-5-yl)-L-homocysteine homocysteine-lyase, EC 4.4.1.21, 3.13.1.2
   H2O + S-Ribosylhomocysteine <=> Homocysteine + D-Ribose  (cytosol)
   Genes: EABAIN_01530

6. S-ribosylhomocysteine lyase, EC 4.4.1.21, 3.13.1.2
   S-Ribosylhomocysteine <=> Homocysteine + 4-5-dihydroxy-2-3-pentanedione  (cytosol)
   Genes: EABAIN_01530

Subsystem: autoinducer AI-2 biosynthesis II (Vibrio)